# Oxidative phosphorylation - Kosakonia sp. CCTCC M2018092
KEGG pathway kot00190
Organism: Kosakonia sp. CCTCC M2018092 (Prokaryotes > Bacteria > Enterobacteria > Kosakonia)
Derived from the reference map by orthology, which does not show that the pathway is active here.
Class: Metabolism > Energy metabolism

Reactions
- Succinate + Quinone => Fumarate + Hydroquinone. Quinone + Succinate <=> Hydroquinone + Fumarate (R02164, EC 1.3.5.1). Catalysed by succinate dehydrogenase flavoprotein subunit: EH164_15685; succinate dehydrogenase iron-sulfur subunit: EH164_15680; succinate dehydrogenase cytochrome b subunit: EH164_15695; succinate dehydrogenase membrane anchor subunit: EH164_15690; succinate dehydrogenase flavoprotein subunit: EH164_20235; succinate dehydrogenase iron-sulfur subunit: EH164_20240; succinate dehydrogenase subunit C: frdC (EH164_20245); succinate dehydrogenase subunit D: frdD (EH164_20250).
- Ubiquinone + NADH + H+ => Ubiquinol + NAD+. Ubiquinone + NADH + H+ + 4 H+ <=> Ubiquinol + NAD+ + 4 H+ (R11945, EC 7.1.1.2). Catalysed by NADH-quinone oxidoreductase subunit A: EH164_07135; NADH-quinone oxidoreductase subunit B: EH164_07140; NADH-quinone oxidoreductase subunit E: nuoE (EH164_07150); NADH-quinone oxidoreductase subunit F: nuoF (EH164_07155); NADH-quinone oxidoreductase subunit G: nuoG (EH164_07160); NADH-quinone oxidoreductase subunit H: nuoH (EH164_07165); NADH-quinone oxidoreductase subunit I: nuoI (EH164_07170); NADH-quinone oxidoreductase subunit J: EH164_07175; NADH-quinone oxidoreductase subunit K: nuoK (EH164_07180); NADH-quinone oxidoreductase subunit L: EH164_07185; NADH-quinone oxidoreductase subunit M: EH164_07190; NADH-quinone oxidoreductase subunit N: nuoN (EH164_07195); NADH-quinone oxidoreductase subunit C/D: EH164_07145.

Other genes on the map
- EH164_13705: NAD(P)/FAD-dependent oxidoreductase [K03885; EC 1.6.5.9]
- EH164_17030: protoheme IX farnesyltransferase [K02257; EC 2.5.1.141]
- EH164_17025: cytochrome o ubiquinol oxidase subunit IV [K02300]
- EH164_17020: cytochrome o ubiquinol oxidase subunit III [K02299]
- EH164_17015: cytochrome o ubiquinol oxidase subunit I [K02298; EC 7.1.1.3]
- EH164_17010: cytochrome o ubiquinol oxidase subunit II [K02297; EC 7.1.1.3]
- cydA (EH164_15655): cytochrome bd-I ubiquinol oxidase subunit CydA [K00425; EC 7.1.1.7]
- EH164_10120: cytochrome ubiquinol oxidase subunit I [K00425; EC 7.1.1.7]
- EH164_11400: cytochrome ubiquinol oxidase subunit I [K00425; EC 7.1.1.7]
- EH164_15650: cytochrome d ubiquinol oxidase subunit II [K00426; EC 7.1.1.7]
- EH164_10125: cytochrome d ubiquinol oxidase subunit II [K00426; EC 7.1.1.7]
- cydB (EH164_11395): cytochrome d ubiquinol oxidase subunit II [K00426; EC 7.1.1.7]
- cydX (EH164_15645): cytochrome bd-I oxidase subunit CydX [K00424; EC 7.1.1.7]
- atpA (EH164_22285): F0F1 ATP synthase subunit alpha [K02111; EC 7.1.2.2, 7.2.2.1]
- atpD (EH164_22295): F0F1 ATP synthase subunit beta [K02112; EC 7.1.2.2, 7.2.2.1]
- EH164_22290: F0F1 ATP synthase subunit gamma [K02115]
- EH164_22280: F0F1 ATP synthase subunit delta [K02113]
- EH164_22300: F0F1 ATP synthase subunit epsilon [K02114]
- EH164_22265: F0F1 ATP synthase subunit A [K02108]
- EH164_22275: ATP synthase subunit B [K02109]
- EH164_22270: ATP synthase subunit C [K02110]
- EH164_19915: inorganic diphosphatase [K01507; EC 3.6.1.1]
- ppk1 (EH164_06025): polyphosphate kinase 1 [K00937; EC 2.7.4.1]

Modules complete in this genome
- Fumarate reductase, prokaryotes (M00150)
- Cytochrome bd ubiquinol oxidase (M00153)
- NADH:quinone oxidoreductase, prokaryotes (M00144)
- Succinate dehydrogenase, prokaryotes (M00149)
- Cytochrome o ubiquinol oxidase (M00417)
- F-type ATPase, prokaryotes and chloroplasts (M00157)
